One subsystem of Path2Models BMID000000141587, a genome-scale metabolic model of Corynebacterium diphtheriae (strain BH8): 23 reactions and 30 genes.
The model assigns no subsystems; reactions are grouped by the KEGG pathway of their KEGG reaction, so a group may be only a fragment of its pathway. Arrows are two-way because the pipeline did not curate directions.

1. alpha-D-Glucose 6-phosphate ketol-isomerase, EC 5.3.1.9
   beta-D-fructofuranose 6-phosphate(2-) ⇌ alpha-D-glucose 6-phosphate(2-)  (intracellular)
   Genes: CDBH8_0789 or MetaCyc_GHAI_811_MONOMER
   KEGG R02740

2. alpha-D-Glucose 1-phosphate 1,6-phosphomutase, EC 5.4.2.10, 5.4.2.2, 5.4.2.5, 5.4.2.6, 5.4.2.8
   alpha-D-glucose 6-phosphate(2-) ⇌ alpha-D-glucose 1-phosphate(2-)  (intracellular)
   Genes: CDBH8_1846 or MetaCyc_GHAI_1893_MONOMER
   KEGG R00959

3. UTP:alpha-D-glucose-1-phosphate uridylyltransferase, EC 2.7.7.9
   H(+) + diphosphate(3-) + UDP-D-glucose(2-) ⇌ H(+) + UTP (3-) + alpha-D-glucose 1-phosphate(2-)  (intracellular)
   Genes: CDBH8_0820 or MetaCyc_GHAI_842_MONOMER
   KEGG R00289

4. ATP:alpha-D-glucose-1-phosphate adenylyltransferase, EC 2.7.7.27
   H(+) + ATP + alpha-D-glucose 1-phosphate(2-) ⇌ diphosphate(3-) + ADP-D-glucose  (intracellular)
   Genes: CDBH8_0961 or MetaCyc_GHAI_985_MONOMER
   KEGG R00948

5. ADP-glucose:1,4-alpha-D-glucan 4-alpha-D-glucosyltransferase, EC 2.4.1.21
   linear maltodextrin + ADP ⇌ ADP-D-glucose + linear maltodextrin  (intracellular)
   Genes: CDBH8_0960
   KEGG R02421, R06049

6. 1,4-alpha-D-Glucan:1,4-alpha-D-glucan 6-alpha-D-(1,4-alpha-D-glucano)-transferase, EC 2.4.1.18
   linear maltodextrin ⇌ starch  (intracellular)
   Genes: CDBH8_1042
   KEGG R02110, R06186

7. 1,4-alpha-D-Glucan glucanohydrolase, EC 3.2.1.1
   starch ⇌ starch + H2O  (intracellular)
   Genes: CDBH8_0485
   KEGG R02108, R06209

8. 1,4-alpha-D-Glucan:orthophosphate alpha-D-glucosyltransferase, EC 2.4.1.1
   linear maltodextrin + alpha-D-glucose 1-phosphate(2-) ⇌ starch + phosphate  (intracellular)
   Genes: CDBH8_1539
   KEGG R02111, R06185

9. R09995
   alpha,alpha-trehalose ⇌ starch  (intracellular)
   Genes: CDBH8_1558
   KEGG R09995

10. 1,4-alpha-D-Glucan:1,4-alpha-D-glucan 4-alpha-D-glycosyltransferase, EC 2.4.1.25
   maltose ⇌ D-glucopyranose + linear maltodextrin  (intracellular)
   Genes: CDBH8_1698 or CDBH8_0484
   KEGG R05196, R06069

11. alpha-maltose 1-phosphate:(1->4)-alpha-D-glucan 4-alpha-D-maltosyltransferase, EC 2.4.99.16
   linear maltodextrin + phosphate ⇌ alpha-maltose 1-phosphate + linear maltodextrin  (intracellular)
   Genes: CDBH8_1043
   KEGG R09994

12. ATP:alpha-D-glucose 6-phosphotransferase, EC 2.7.1.1, 2.7.1.2
   H(+) + alpha-D-glucose 6-phosphate(2-) + ADP ⇌ ATP + alpha-D-glucose  (intracellular)
   Genes: CDBH8_0471 or CDBH8_1605 or CDBH8_1399
   KEGG R01786

13. sucrose alpha-glucohydrolase, EC 3.2.1.20, 3.2.1.21, 3.2.1.22, 3.2.1.26, 3.2.1.48
   sucrose + H2O ⇌ beta-D-fructofuranose + alpha-D-glucose  (intracellular)
   Genes: CDBH8_0484 or CDBH8_0958 or CDBH8_2203 or MetaCyc_GHAI_2261_MONOMER
   KEGG R00802, R06088

14. maltose glucohydrolase, EC 3.2.1.20
   maltose + H2O ⇌ 2 alpha-D-glucose  (intracellular)
   Genes: CDBH8_0484 or CDBH8_1698
   KEGG R00028, R06084

15. alpha-D-Glucose 6-phosphate phosphohydrolase, EC 3.1.3.9
   H2O + alpha-D-glucose 6-phosphate(2-) ⇌ phosphate + alpha-D-glucose  (intracellular)
   Genes: CDBH8_0471 or CDBH8_1399 or CDBH8_1605
   KEGG R01788

16. ATP:D-fructose 6-phosphotransferase, EC 2.7.1.1, 2.7.1.4
   H(+) + ADP + beta-D-fructofuranose 6-phosphate(2-) ⇌ beta-D-fructofuranose + ATP  (intracellular)
   Genes: CDBH8_2202
   KEGG R00760, R00867

17. Sucrose 6-phosphate fructohydrolase, EC 3.2.1.26, 3.2.1.-
   H2O + Sucrose 6-phosphate ⇌ beta-D-fructofuranose + alpha-D-glucose 6-phosphate(2-)  (intracellular)
   Genes: CDBH8_0958 or CDBH8_2203
   KEGG R03921

18. UDPglucose:D-glucose-6-phosphate 1-alpha-D-glucosyltransferase, EC 2.4.1.15
   H(+) + UDP + alpha,alpha-trehalose 6-phosphate(2-) ⇌ alpha-D-glucose 6-phosphate(2-) + UDP-D-glucose(2-)  (intracellular)
   Genes: CDBH8_1920 or MetaCyc_GHAI_1975_MONOMER
   KEGG R02737, R06226

19. UDP-glucose:NAD+ 6-oxidoreductase, EC 1.1.1.22
   H2O + UDP-D-glucose(2-) + 2 NAD(+) ⇌ 3 H(+) + 2 NADH(2-) + UDP-alpha-D-glucuronate(3-)  (intracellular)
   Genes: CDBH8_2122 or MetaCyc_GHAI_2179_MONOMER
   KEGG R00286

20. protein-Npi-phospho-L-histidine:sugar phosphotransferase, EC 2.7.1.69
   2 H(+) + Sucrose 6-phosphate + Protein histidine ⇌ sucrose + Protein N(pi)-phospho-L-histidine  (intracellular)
   Genes: CDBH8_2204
   KEGG R00811

21. Trehalose-6-phosphate phosphohydrolase, EC 3.1.3.12
   H2O + alpha,alpha-trehalose 6-phosphate(2-) ⇌ alpha,alpha-trehalose + phosphate  (intracellular)
   Genes: CDBH8_1922 or MetaCyc_GHAI_1977_MONOMER
   KEGG R02778, R06228

22. Maltose alpha-D-glucosylmutase, EC 5.4.99.16, 5.4.99.6
   alpha,alpha-trehalose ⇌ maltose  (intracellular)
   Genes: CDBH8_0485
   KEGG R01557, R06218

23. beta-D-Glucose 1-phosphate 1,6-phosphomutase, EC 5.4.2.6
   beta-D-glucose 1-phosphate(2-) ⇌ beta-D-glucose 6-phosphate(2-)  (intracellular)
   KEGG R02728

Genes: CDBH8_0789, MetaCyc_GHAI_811_MONOMER, CDBH8_1846, MetaCyc_GHAI_1893_MONOMER, CDBH8_0471, CDBH8_1605, CDBH8_1399, CDBH8_0820, MetaCyc_GHAI_842_MONOMER, CDBH8_2122, MetaCyc_GHAI_2179_MONOMER, CDBH8_2202, CDBH8_0958, CDBH8_2203, CDBH8_0484, MetaCyc_GHAI_2261_MONOMER, CDBH8_2204, CDBH8_1920, MetaCyc_GHAI_1975_MONOMER, CDBH8_0961, MetaCyc_GHAI_985_MONOMER, CDBH8_1042, CDBH8_1922, MetaCyc_GHAI_1977_MONOMER, CDBH8_0485, CDBH8_1698, CDBH8_1539, CDBH8_0960, CDBH8_1043, CDBH8_1558

Subsystem: Starch and sucrose metabolism